One subsystem of Lactobacillus pentosus MP-10 (Tjmoutinho/Lactobacillus), a genome-scale metabolic model of Lactiplantibacillus pentosus: 17 reactions and 23 genes.
The model file names no subsystems; reactions are grouped by the subsystem or pathway that their identifiers have in BiGG, VMH, KEGG or MetaCyc, so a group may be only a fragment of its pathway.

- Acetyl-CoA + L-Serine => CoA + O-Acetyl-L-serine in the cytosol. acetyl-CoA:L-serine O-acetyltransferase (EC 2.3.1.30), encoded by 1028490_._4_._peg_._478.
- H2O + 5-Methylthioadenosine <=> Adenine + 5-Methylthio-D-ribose in the cytosol. Methylthioadenosine methylthioribohydrolase (EC 3.2.2.16, 3.2.2.9), encoded by 1028490_._4_._peg_._2312 and 1028490_._4_._peg_._2312.
- H2O + S-Adenosyl-homocysteine <=> Adenine + S-Ribosylhomocysteine in the cytosol. S-Adenosyl-L-homocysteine homocysteinylribohydrolase (EC 3.2.2.9), encoded by 1028490_._4_._peg_._2312 and 1028490_._4_._peg_._2312.
- H2O + L-Cysteine => NH3 + Pyruvate + H+ + H2S in the cytosol. L-Cysteine hydrogen-sulfide-lyase (deaminating; pyruvate-forming) (EC 4.1.99.1, 4.4.1.1, 4.4.1.28), encoded by 1028490_._4_._peg_._479 or 1028490_._4_._peg_._2839.
- H2S + O-Succinyl-L-homoserine => Succinate + Homocysteine in the cytosol. O4-succinyl-L-homoserine:hydrogen sulfide S-(3-amino-3-carboxypropyl)transferase (EC 2.5.1.-, 2.5.1.48), encoded by 1028490_._4_._peg_._2631.
- S-Adenosyl-L-methionine + Homocysteine => S-Adenosyl-homocysteine + L-Methionine + H+ in the cytosol. S-Adenosyl-L-methionine:L-homocysteine S-methyltransferase (EC 2.1.1.10), encoded by 1028490_._4_._peg_._1475.
- H2O + S-Adenosyl-homocysteine <=> Homocysteine + Adenosine in the cytosol. S-Adenosyl-L-homocysteine hydrolase (EC 3.3.1.1), encoded by (1028490_._4_._peg_._3755 or 1028490_._4_._peg_._3756) or 1028490_._4_._peg_._2224.
- Homocysteine + 5-Methyltetrahydropteroyltri-L-glutamate <=> L-Methionine + Tetrahydropteroyltri-L-glutamate in the cytosol. 5-Methyltetrahydropteroyltri-L-glutamate:L-homocysteine S-methyltransferase (EC 2.1.1.14), encoded by 1028490_._4_._peg_._1593 or 1028490_._4_._peg_._2044.
- H2O + ATP + L-Methionine => Phosphate + PPi + S-Adenosyl-L-methionine + H+ in the cytosol. ATP:L-methionine S-adenosyltransferase (EC 2.5.1.6), encoded by 1028490_._4_._peg_._1477.
- L-Glutamate + 4-methylthio 2-oxobutyrate <=> 2-Oxoglutarate + L-Methionine in the cytosol. 2-keto-4-methylthiobutyrate transamination (EC 2.6.1.5, 2.6.1.57), encoded by 1028490_._4_._peg_._581.
- H2S + O-Acetyl-L-homoserine => Acetate + Homocysteine in the cytosol. O-acetyl-L-homoserine:hydrogen sulfide S-(3-amino-3-carboxypropyl)transferase (EC 2.5.1.49, 4.2.99.10), encoded by 1028490_._4_._peg_._2631.
- L-Cysteine + O-Acetyl-L-homoserine <=> Acetate + H+ + Cystathionine in the cytosol. O-Acetyl-L-homoserine succinate-lyase (adding cysteine) (EC 2.5.1.48), encoded by 1028490_._4_._peg_._2734.
- Acetyl-CoA + L-Homoserine => CoA + O-Acetyl-L-homoserine in the cytosol. Acetyl-CoA:L-homoserine O-acetyltransferase (EC 2.3.1.31), encoded by 1028490_._4_._peg_._732.
- H2S2O3 + O-Acetyl-L-homoserine + trdrd => Acetate + H+ + Sulfite + Homocysteine + trdox in the cytosol. O-acetyl-L-homoserine acetate-lyase (L-homocysteine forming), encoded by 1028490_._4_._peg_._2631.
- NAD + 3-Mercaptolactate <=> NADH + H+ + Mercaptopyruvate in the cytosol. 3-Mercaptolactate:NAD+ oxidoreductase (EC 1.1.1.27), encoded by 1028490_._4_._peg_._1289 or 1028490_._4_._peg_._1431 or 1028490_._4_._peg_._2478 or 1028490_._4_._peg_._589 or 1028490_._4_._peg_._65 or 1028490_._4_._peg_._69 or 1028490_._4_._peg_._744.
- Succinyl-CoA + L-Homoserine => CoA + O-Succinyl-L-homoserine in the cytosol. Succinyl-CoA:L-homoserine O-succinyltransferase (EC 2.3.1.46), encoded by 1028490_._4_._peg_._2632.
- H2O + O-Succinyl-L-homoserine => NH3 + Succinate + H+ + 2-Oxobutyrate in the cytosol. O-Succinyl-L-homoserine succinate-lyase (deaminating; 2-oxobutanoate-forming) (EC 2.5.1.48, 4.3.1.-), encoded by 1028490_._4_._peg_._2734.

Subsystem: Cysteine and methionine metabolism